# Cardiolipin Biosynthesis CL(8:0/a-15:0/i-17:0/19:0) (SMP0359351)

Organism: Homo sapiens
Category: Metabolite Pathway / Metabolic

## Summary
Cardiolipin (CL) is an important component of the inner mitochondrial membrane where it constitutes about 20% of the total lipid composition. It is essential for the optimal function of numerous enzymes that are involved in mitochondrial energy metabolism (Wikipedia). Cardiolipin biosynthesis occurs mainly in the mitochondria, but there also exists an alternative synthesis route for CDP-diacylglycerol that takes place in the endoplasmic reticulum. This second route may supplement this pathway. All membrane-localized enzymes are coloured dark green in the image. First, dihydroxyacetone phosphate (or glycerone phosphate) from glycolysis is used by the cytosolic enzyme glycerol-3-phosphate dehydrogenase [NAD(+)] to synthesize sn-glycerol 3-phosphate. Second, the mitochondrial outer membrane enzyme glycerol-3-phosphate acyltransferase esterifies an acyl-group to the sn-1 position of sn-glycerol 3-phosphate to form 1-acyl-sn-glycerol 3-phosphate (lysophosphatidic acid or LPA). Third, the enzyme 1-acyl-sn-glycerol-3-phosphate acyltransferase converts LPA into phosphatidic acid (PA or 1,2-diacyl-sn-glycerol 3-phosphate) by esterifying an acyl-group to the sn-2 position of the glycerol backbone. PA is then transferred to the inner mitochondrial membrane to continue cardiolipin synthesis. Fourth, magnesium-dependent phosphatidate cytidylyltransferase catalyzes the conversion of PA into CDP-diacylglycerol. Fifth, CDP-diacylglycerol--glycerol-3-phosphate 3-phosphatidyltransferase synthesizes phosphatidylglycerophosphate (PGP). Sixth, phosphatidylglycerophosphatase and protein-tyrosine phosphatase dephosphorylates PGP to form phosphatidylglycerol (PG). Last, cardiolipin synthase catalyzes the synthesis of cardiolipin by transferring a phosphatidyl group from a second CDP-diacylglycerol to PG. It requires a divalent metal cation cofactor.

## Reactions among these elements
1. Dihydroxyacetone phosphate + NADH => Glycerol 3-phosphate + NAD; enzyme: Glycerol-3-phosphate dehydrogenase [NAD(+)], cytoplasmic (GPD1)
2. Octanoyl-CoA + Glycerol 3-phosphate => Coenzyme A + LysoPA(8:0/0:0); enzyme: Glycerol-3-phosphate acyltransferase (GPAM)
3. LysoPA(8:0/0:0) + Anteisopentadecanoyl-CoA => Coenzyme A + PA(8:0/a-15:0); enzyme: 1-Acyl-sn-glycerol-3-phosphate acyltransferase epsilon

## Proteins
Glycerol-3-phosphate dehydrogenase [NAD(+)], cytoplasmic (GPD1, P21695); 1-Acyl-sn-glycerol-3-phosphate acyltransferase epsilon (AGPAT5, Q9NUQ2); Phosphatidate cytidylyltransferase 2 (CDS2, O95674); CDP-diacylglycerol--glycerol-3-phosphate 3-phosphatidyltransferase, mitochondrial (PGS1, Q32NB8); Phosphatidylglycerophosphatase and protein-tyrosine phosphatase 1 (PTPMT1, Q8WUK0); Cardiolipin synthase (CRLS1, Q9UJA2); Glycerol-3-phosphate acyltransferase

## Genes in the diagram
GPAM

## Metabolites
Anteisopentadecanoyl-CoA; Coenzyme A; Cytidine monophosphate; Cytidine triphosphate; Dihydroxyacetone phosphate; Glycerol 3-phosphate; Hydrogen Ion; LysoPA(8:0/0:0); NAD; NADH; Octanoyl-CoA; PA(8:0/a-15:0); PG(16:0/16:0); Phosphate; Pyrophosphate; Water

## References
PMID 16678169, PMID 21173190, PMID 22409430, PMID 18238778, PMID 16460752, PMID 24549054, PMID 7772607, PMID 14702039, PMID 17974005